E_coli_HM605 (behzadk/ParaGEM): Fatty Acid Degradation
Organism: an organism or community that the file does not name
3 reactions and 3 genes.
The model file names no subsystems; reactions are grouped by the subsystem or pathway that their identifiers have in BiGG, VMH, KEGG or MetaCyc, so a group may be only a fragment of its pathway.

1. Acyl-CoA dehydrogenase (butanoyl-CoA) (ACOAD1), EC 1.3.99.2
   Crotonoyl-CoA + H+ + NADH -> Butanoyl-CoA + NAD+  (cytosol)
   Genes: EIL82470_1

2. Acyl-CoA dehydrogenase (hexanoyl-CoA) (ACOAD2), EC 1.3.1.44
   H+ + Trans-Hex-2-enoyl-CoA + NADH -> Hexanoyl-CoA (n-C6:0CoA) + NAD+  (cytosol)
   Genes: EIL74825_1 or EIL82470_1

3. Fatty acid  CoA ligase  tetradecanoate (FACOAL140)
   ATP + CoA + Tetradecanoate (n-C14:0) -> AMP + Diphosphate + Tetradecanoyl-CoA (n-C14:0CoA)  (cytosol)
   Genes: EIL73805_1

Genes: EIL82470_1, EIL74825_1, EIL73805_1